One subsystem of Enterococcus_faecalis (RamanLab/Metabolic-Modelling-of-the-ISS-Microbiome), a genome-scale metabolic model of Enterococcus faecalis: 10 reactions and 8 genes.
The model file names no subsystems; reactions are grouped by the subsystem or pathway that their identifiers have in BiGG, VMH, KEGG or MetaCyc, so a group may be only a fragment of its pathway.

reaction | equation | compartment | EC | gene rule | PMID
ATP:L-glutamate 5-phosphotransferase | ATP + L-Glutamate <-> ADP + L-Glutamyl 5-phosphate | cytosol | 2.7.2.11 | EA94_RS13955 | -
L-glutamate-5-semialdehyde:NADP+ 5-oxidoreductase (phosphorylating) | NADPH + H+ + L-Glutamyl 5-phosphate -> NADP + Phosphate + L-Glutamate5-semialdehyde | cytosol | 1.2.1.41 | EA94_RS13960 | -
L-glutamate 5-semialdehyde dehydratase (spontaneous) | L-Glutamate5-semialdehyde -> H2O + H+ + 1-Pyrroline-5-carboxylate | cytosol | - | - | -
L-Proline:NADP+ 5-oxidoreductase | NADP + L-Proline <-> NADPH + 2 H+ + 1-Pyrroline-5-carboxylate | cytosol | 1.5.1.2 | EA94_RS10320 and EA94_RS05695 | -
L-Proline:NAD+ 5-oxidoreductase | NAD + L-Proline <-> NADH + 2 H+ + 1-Pyrroline-5-carboxylate | cytosol | 1.5.1.2 | EA94_RS10320 and EA94_RS05695 | -
L-Ornithine:2-oxo-acid aminotransferase | L-Glutamate + L-Glutamate5-semialdehyde -> 2-Oxoglutarate + Ornithine | cytosol | 2.6.1.13 | - | -
Carbamoyl-phosphate:L-ornithine carbamoyltransferase | Ornithine + Carbamoylphosphate -> Phosphate + H+ + Citrulline | cytosol | 2.1.3.3 | EA94_RS13640 | -
Acetyl-CoA:L-glutamate N-acetyltransferase | Acetyl-CoA + L-Glutamate -> CoA + H+ + N-Acetyl-L-glutamate | cytosol | 2.3.1.1 | EA94_RS10245 | -
L-Arginine iminohydrolase | H2O + L-Arginine -> NH3 + Citrulline | cytosol | 3.5.3.6 | EA94_RS13645 | -
Agmatine iminohydrolase | H2O + Agmatine -> NH3 + N-Carbamoylputrescine | cytosol | 3.5.3.12 | EA94_RS09150 | -

Subsystem: Arginine and proline metabolism